Pathway: Metabolic pathways - Mesorhizobium sp. WSM1497 (part 6 of 10)
KEGG pathway mesw01100
Organism: Mesorhizobium sp. WSM1497 (Prokaryotes > Bacteria > Alphaproteobacteria > Mesorhizobium)
Derived from the reference map by orthology, which does not show that the pathway is active here.

[Glycogen degradation, glycogen => glucose-6P (module M00855, partly present)]
Step 1: Starch <=> D-Glucose 1-phosphate. Starch + Orthophosphate <=> Amylose + D-Glucose 1-phosphate (R02111, EC 2.4.1.1). Catalysed by glycogen phosphorylase: A9K65_027185; glycogen debranching enzyme: A9K65_027160.
Step 2: D-Glucose 1-phosphate <=> D-Glucose 6-phosphate (R08639, EC 5.4.2.2). Catalysed by phosphoglucomutase: A9K65_021035, A9K65_027165; phosphomannomutase / phosphoglucomutase: A9K65_027095, A9K65_034860.

[GDP-DDmanHep biosynthesis, sedoheptulose-7P => GDP-DDmanHep (module M01028, partly present)]
Step 1: Sedoheptulose 7-phosphate <=> D-glycero-alpha-D-manno-Heptose 7-phosphate (R09769, EC 5.3.1.28). Catalysed by D-sedoheptulose 7-phosphate isomerase: A9K65_011750.
Step 2: D-glycero-alpha-D-manno-Heptose 7-phosphate <=> D-glycero-alpha-D-manno-Heptose 1,7-bisphosphate. Reaction R09770. No gene is listed for this step.
Step 3: D-glycero-alpha-D-manno-Heptose 1,7-bisphosphate <=> D-glycero-alpha-D-manno-Heptose 1-phosphate. D-glycero-alpha-D-manno-Heptose 1,7-bisphosphate + H2O <=> D-glycero-alpha-D-manno-Heptose 1-phosphate + Orthophosphate (R09771, EC 3.1.3.83). Catalysed by D-glycero-D-manno-heptose 1,7-bisphosphate phosphatase: A9K65_011755.
Step 4: D-glycero-alpha-D-manno-Heptose 1-phosphate <=> GDP-D-glycero-alpha-D-manno-heptose. Reaction R09772. No gene is listed for this step.

[Dimethylsulfoniopropionate (DMSP) degradation, demethylation pathway, DMSP => methanethiol (module M00990, partly present)]
Step 1: S,S-Dimethyl-beta-propiothetin <=> 3-(Methylthio)propanoate. Reaction R10333. No gene is listed for this step.
Step 2: 3-(Methylthio)propanoate <=> 3-(Methylthio)propanoyl-CoA. ATP + 3-(Methylthio)propanoate + CoA <=> AMP + Diphosphate + 3-(Methylthio)propanoyl-CoA (R10820, EC 6.2.1.44). Catalysed by 3-(methylthio)propionyl---CoA ligase: A9K65_027395, A9K65_028315.
Step 3: 3-(Methylthio)propanoyl-CoA <=> 3-(Methylthio)acryloyl-CoA. 3-(Methylthio)propanoyl-CoA + Acceptor <=> 3-(Methylthio)acryloyl-CoA + Reduced acceptor (R11130, EC 1.3.99.41). Catalysed by 3-(methylsulfanyl)propanoyl-CoA dehydrogenase: A9K65_027765, A9K65_032205.
Step 4: 3-(Methylthio)acryloyl-CoA <=> Methanethiol + Acetaldehyde. Reaction R10936. No gene is listed for this step.

[Further reactions]
  (25R)-3alpha,7alpha,12alpha-Trihydroxy-5beta-cholestan-26-oyl-CoA <=> (25S)-3alpha,7alpha,12alpha-Trihydroxy-5beta-cholestan-26-oyl-CoA (R08734, EC 5.1.99.4). Catalysed by alpha-methylacyl-CoA racemase: A9K65_010945.
  (25R)-3alpha,7alpha-Dihydroxy-5beta-cholestanoyl-CoA <=> (25S)-3alpha,7alpha-Dihydroxy-5beta-cholestanoyl-CoA (R08739, EC 5.1.99.4). Catalysed by alpha-methylacyl-CoA racemase: A9K65_010945.
  Catechol <=> 2-Hydroxymuconate semialdehyde. Catechol + Oxygen <=> 2-Hydroxymuconate semialdehyde (R00816, EC 1.13.11.2). Catalysed by catechol 2,3-dioxygenase: A9K65_024065.
  2-Hydroxymuconate <=> gamma-Oxalocrotonate (R03966, EC 5.3.2.6). Catalysed by 4-oxalocrotonate tautomerase: A9K65_005045, A9K65_015470, A9K65_026255.
  4-Methylcatechol <=> 2-Hydroxy-5-methyl-cis,cis-muconic semialdehyde. 4-Methylcatechol + Oxygen <=> 2-Hydroxy-5-methyl-cis,cis-muconic semialdehyde (R05295, EC 1.13.11.2). Catalysed by catechol 2,3-dioxygenase: A9K65_024065.
  2-Hydroxy-5-methyl-cis,cis-muconate <=> 2-Oxo-5-methyl-cis-muconate (R05389, EC 5.3.2.6). Catalysed by 4-oxalocrotonate tautomerase: A9K65_005045, A9K65_015470, A9K65_026255.
  Pyruvate <=> Oxaloacetate. ATP + Pyruvate + HCO3- <=> ADP + Orthophosphate + Oxaloacetate (R00344, EC 6.4.1.1). Catalysed by pyruvate carboxylase: A9K65_006385.
  2-Oxoglutarate <=> L-Glutamate. L-Glutamate + NADP+ + H2O <=> 2-Oxoglutarate + Ammonia + NADPH + H+ (R00248, EC 1.4.1.13). Catalysed by glutamate synthase (NADPH) large chain: A9K65_009810; glutamate synthase (NADPH) small chain: gltD (A9K65_009815).
  L-threo-3-Methylaspartate <=> Mesaconate. L-threo-3-Methylaspartate <=> Mesaconate + Ammonia (R03696, EC 4.3.1.2). Catalysed by methylaspartate ammonia-lyase: A9K65_030880.
  5'-Methylthioadenosine <=> 5-Methylthio-D-ribose. 5'-Methylthioadenosine + H2O <=> Adenine + 5-Methylthio-D-ribose (R01401, EC 3.2.2.9). Catalysed by adenosylhomocysteine nucleosidase: A9K65_010820, A9K65_013310.
  5-Methylthio-D-ribose <=> S-Methyl-5-thio-D-ribose 1-phosphate. ATP + 5-Methylthio-D-ribose <=> ADP + S-Methyl-5-thio-D-ribose 1-phosphate (R04143, EC 2.7.1.100). Catalysed by 5-methylthioribose kinase: A9K65_028350.
  5'-Methylthioadenosine <=> S-Methyl-5-thio-D-ribose 1-phosphate. 5'-Methylthioadenosine + Orthophosphate <=> Adenine + S-Methyl-5-thio-D-ribose 1-phosphate (R01402, EC 2.4.2.28). Catalysed by purine-nucleoside/S-methyl-5'-thioadenosine phosphorylase / adenosine deaminase: A9K65_011395.
  S-Methyl-5-thio-D-ribose 1-phosphate <=> S-Methyl-5-thio-D-ribulose 1-phosphate (R04420, EC 5.3.1.23). Catalysed by methylthioribose-1-phosphate isomerase: A9K65_028355.
  Geranylgeranyl diphosphate <=> Prephytoene diphosphate. 2 Geranylgeranyl diphosphate <=> Diphosphate + Prephytoene diphosphate (R02065, EC 2.5.1.32). Catalysed by 15-cis-phytoene synthase: A9K65_018900.
  Prephytoene diphosphate <=> 15-cis-Phytoene. Prephytoene diphosphate <=> Diphosphate + 15-cis-Phytoene (R04218, EC 2.5.1.32). Catalysed by 15-cis-phytoene synthase: A9K65_018900.
  (5S,6S)-6-Amino-5-hydroxycyclohexa-1,3-diene-1-carboxylate <=> (1R,6S)-6-Amino-5-oxocyclohex-2-ene-1-carboxylate (R09707, EC 5.3.3.17). Catalysed by trans-2,3-dihydro-3-hydroxyanthranilate isomerase: A9K65_017680.
  5-Methylphenazine-1-carboxylate <=> Pyocyanine. 5-Methylphenazine-1-carboxylate + NADH + Oxygen <=> Pyocyanine + NAD+ + CO2 + H2O (R11346, EC 1.14.13.218). Catalysed by 5-methylphenazine-1-carboxylate 1-monooxygenase: A9K65_015455.
  5-Oxopentanoate <=> Glutarate. 5-Oxopentanoate + NAD+ + H2O <=> Glutarate + NADH + H+ (R02401, EC 1.2.1.20). Catalysed by succinate-semialdehyde dehydrogenase / glutarate-semialdehyde dehydrogenase: gabD, A9K65_029410, A9K65_030860.
  (S)-2-Hydroxyglutarate <=> 2-Oxoglutarate. (S)-2-Hydroxyglutarate + Quinone <=> 2-Oxoglutarate + Hydroquinone (R12217, EC 1.1.5.13). Catalysed by (S)-2-hydroxyglutarate dehydrogenase: A9K65_012720.
  Glutarate <=> Glutaryl-CoA. Glutarate + Succinyl-CoA <=> Glutaryl-CoA + Succinate (R13035, EC 2.8.3.-). Catalysed by glutaryl-CoA transferase: A9K65_016885.
  Glutaryl-CoA <=> Crotonoyl-CoA. Glutaryl-CoA + Electron-transferring flavoprotein <=> Crotonoyl-CoA + Reduced electron-transferring flavoprotein + CO2 (R02488, EC 1.3.8.6). Catalysed by glutaryl-CoA dehydrogenase: A9K65_010340.
  L-Lysine <=> D-Lysine (R00460, EC 5.1.1.10). Catalysed by amino-acid racemase: A9K65_006080.
  L-2-Aminoadipate 6-semialdehyde <=> L-2-Aminoadipate (R13037). Catalysed by L-aminoadipate-semialdehyde dehydrogenase: A9K65_010375.
  L-2-Aminoadipate <=> 2-Oxoadipate. L-2-Aminoadipate + 2-Oxoglutarate <=> 2-Oxoadipate + L-Glutamate (R01939, EC 2.6.1.39). Catalysed by 2-aminoadipate transaminase: A9K65_031210.
  D-Glycerate <=> 2-Phospho-D-glycerate. D-Glycerate + ATP <=> 2-Phospho-D-glycerate + ADP (R08572, EC 2.7.1.165). Catalysed by glycerate 2-kinase: A9K65_001815.
  D-Ribulose 1-phosphate <=> Glycerone phosphate. D-Ribulose 1-phosphate <=> Glycerone phosphate + Glycolaldehyde (R12696, EC 4.1.2.17). Catalysed by L-fuculose-phosphate aldolase: A9K65_001310.
  4-Amino-5-hydroxymethyl-2-methylpyrimidine diphosphate + 2-(2-Carboxy-4-methylthiazol-5-yl)ethyl phosphate <=> Thiamin monophosphate. 4-Amino-5-hydroxymethyl-2-methylpyrimidine diphosphate + 2-(2-Carboxy-4-methylthiazol-5-yl)ethyl phosphate <=> Thiamin monophosphate + Diphosphate + CO2 (R10712, EC 2.5.1.3). Catalysed by thiamine-phosphate pyrophosphorylase: A9K65_006555.
  Demethylmenaquinol <=> Menaquinol. Demethylmenaquinol + S-Adenosyl-L-methionine <=> Menaquinol + S-Adenosyl-L-homocysteine (R09736, EC 2.1.1.163). Catalysed by demethylmenaquinone methyltransferase / 2-methoxy-6-polyprenyl-1,4-benzoquinol methylase: A9K65_009320.
  D-Xylulose <=> D-Xylulose 5-phosphate. ATP + D-Xylulose <=> ADP + D-Xylulose 5-phosphate (R01639, EC 2.7.1.17). Catalysed by xylulokinase: A9K65_002090, A9K65_012775.
  trans-Cinnamate <=> cis-3-(3-Carboxyethenyl)-3,5-cyclohexadiene-1,2-diol. trans-Cinnamate + Oxygen + NADH + H+ <=> cis-3-(3-Carboxyethenyl)-3,5-cyclohexadiene-1,2-diol + NAD+ (R06783, EC 1.14.12.19). Catalysed by 3-phenylpropionate/trans-cinnamate dioxygenase ferredoxin reductase component: A9K65_000215, A9K65_002450; 3-phenylpropionate/trans-cinnamate dioxygenase ferredoxin component: A9K65_002455, A9K65_016415.
  5-Carboxy-2-pentenoyl-CoA <=> (3S)-3-Hydroxyadipyl-CoA. 5-Carboxy-2-pentenoyl-CoA + H2O <=> (3S)-3-Hydroxyadipyl-CoA (R06942, EC 4.2.1.17). Catalysed by enoyl-CoA hydratase: A9K65_032375; 3-hydroxyacyl-CoA dehydrogenase / enoyl-CoA hydratase / 3-hydroxybutyryl-CoA epimerase: A9K65_032190.
  (3S)-3-Hydroxyadipyl-CoA <=> 3-Oxoadipyl-CoA. (3S)-3-Hydroxyadipyl-CoA + NAD+ <=> 3-Oxoadipyl-CoA + NADH + H+ (R06941, EC 1.1.1.157, 1.1.1.35). Catalysed by 3-hydroxybutyryl-CoA dehydrogenase: A9K65_008045; 3-hydroxyacyl-CoA dehydrogenase / enoyl-CoA hydratase / 3-hydroxybutyryl-CoA epimerase: A9K65_032190.
  Coproporphyrin III <=> Fe-coproporphyrin III. Fe-coproporphyrin III + 2 H+ <=> Coproporphyrin III + Fe2+ (R11329, EC 4.99.1.9). Catalysed by protoporphyrin/coproporphyrin ferrochelatase: A9K65_009860.
  Oxaloacetate <=> Phosphoenolpyruvate. ATP + Oxaloacetate <=> ADP + Phosphoenolpyruvate + CO2 (R00341, EC 4.1.1.49). Catalysed by phosphoenolpyruvate carboxykinase (ATP): A9K65_002355.
  D-Mannose 6-phosphate <=> D-Mannose 1-phosphate (R01818, EC 5.4.2.8). Catalysed by phosphomannomutase / phosphoglucomutase: A9K65_027095, A9K65_034860.
  L-Galactose <=> L-Galactono-1,4-lactone. L-Galactose + NAD+ <=> L-Galactono-1,4-lactone + NADH + H+ (R07675, EC 1.1.1.122). Catalysed by D-threo-aldose 1-dehydrogenase: A9K65_008845, A9K65_024405.
  Oxaloacetate <=> L-Aspartate. L-Aspartate + 2-Oxoglutarate <=> Oxaloacetate + L-Glutamate (R00355, EC 2.6.1.1). Catalysed by aspartate aminotransferase: A9K65_011800, A9K65_014140; aspartate aminotransferase: A9K65_019960.
  CO2 <=> Formylmethanofuran. Formylmethanofuran + 2 Oxidized ferredoxin + H2O <=> Methanofuran + 2 Reduced ferredoxin + CO2 + 2 H+ (R03015, EC 1.2.7.12). Catalysed by formylmethanofuran dehydrogenase subunit A: A9K65_023590; formylmethanofuran dehydrogenase subunit B: A9K65_023595; formylmethanofuran dehydrogenase subunit C: A9K65_023580.
  Formylmethanofuran <=> 5-Formyl-5,6,7,8-tetrahydromethanopterin. Formylmethanofuran + 5,6,7,8-Tetrahydromethanopterin <=> Methanofuran + 5-Formyl-5,6,7,8-tetrahydromethanopterin (R03390, EC 2.3.1.101). Catalysed by formylmethanofuran--tetrahydromethanopterin N-formyltransferase: A9K65_023585.
  5-Formyl-5,6,7,8-tetrahydromethanopterin <=> 5,10-Methenyltetrahydromethanopterin. 5,10-Methenyltetrahydromethanopterin + H2O <=> 5-Formyl-5,6,7,8-tetrahydromethanopterin + H+ (R03464, EC 3.5.4.27). Catalysed by methenyltetrahydromethanopterin cyclohydrolase: A9K65_023620.
  Glycine <=> 5-Aminolevulinate. Succinyl-CoA + Glycine <=> 5-Aminolevulinate + CoA + CO2 (R00830, EC 2.3.1.37). Catalysed by 5-aminolevulinate synthase: A9K65_031940.
  Sirohydrochlorin <=> Siroheme. Siroheme + 2 H+ <=> Fe2+ + Sirohydrochlorin (R02864, EC 4.99.1.4). Catalysed by uroporphyrin-III C-methyltransferase / precorrin-2 dehydrogenase / sirohydrochlorin ferrochelatase: A9K65_009000.
  N-Acetyl-L-citrulline <=> L-Citrulline. N-Acetyl-L-citrulline + H2O <=> Acetate + L-Citrulline (R09107, EC 3.5.1.16). Catalysed by acetylornithine deacetylase: A9K65_014450, A9K65_020985, A9K65_028680.
  Anthraniloyl-CoA <=> 2-Methylquinolin-4-ol. Anthraniloyl-CoA + 2 Malonyl-CoA <=> 2-Methylquinolin-4-ol + 3 CO2 + 3 CoA (R12049, EC 2.3.1.-). Catalysed by acyl carrier protein: A9K65_026120.
  Indoleglycerol phosphate <=> Indole. Indoleglycerol phosphate <=> Indole + D-Glyceraldehyde 3-phosphate (R02340, EC 4.2.1.20). Catalysed by tryptophan synthase alpha chain: A9K65_002265; tryptophan synthase beta chain: A9K65_002260.
  Nitrogen <=> Ammonia. 16 ATP + Nitrogen + 8 Reduced ferredoxin + 8 H+ + 16 H2O <=> 16 Orthophosphate + 16 ADP + 8 Oxidized ferredoxin + 2 Ammonia + Hydrogen (R05185, EC 1.18.6.1). Catalysed by nitrogenase molybdenum-iron protein alpha chain: A9K65_031390; nitrogenase iron protein NifH: A9K65_031395; nitrogenase molybdenum-iron protein beta chain: A9K65_031385.
  Acetate <=> Acetyl phosphate. ATP + Acetate <=> ADP + Acetyl phosphate (R00315, EC 2.7.2.1). Catalysed by acetate kinase: A9K65_020120.
  Acetate <=> Acetyl-CoA. ATP + Acetate + CoA <=> AMP + Diphosphate + Acetyl-CoA (R00235, EC 6.2.1.1). Catalysed by acetyl-CoA synthetase: A9K65_006015.
  L-Gulonate <=> L-Gulono-1,4-lactone. L-Gulono-1,4-lactone + H2O <=> L-Gulonate (R02933, EC 3.1.1.17). Catalysed by gluconolactonase: A9K65_005040, A9K65_005515.
  5,10-Methylenetetrahydrofolate <=> 5-Methyltetrahydrofolate. 5-Methyltetrahydrofolate + NAD+ <=> 5,10-Methylenetetrahydrofolate + NADH + H+ (R07168, EC 1.5.1.54). Catalysed by methylenetetrahydrofolate reductase (NADH): A9K65_010635, A9K65_016955, A9K65_018185.
  5-Aminopentanal <=> 5-Aminopentanoate. 5-Aminopentanal + NAD+ + H2O <=> 5-Aminopentanoate + NADH + H+ (R12215, EC 1.2.1.19). Catalysed by aminobutyraldehyde dehydrogenase: A9K65_000705.
  Thiamin monophosphate <=> Thiamine. Thiamin monophosphate + H2O <=> Thiamine + Orthophosphate (R02135, EC 3.1.3.100). Catalysed by ribosome biogenesis GTPase / thiamine phosphate phosphatase: A9K65_028515.
  Thiamine <=> Thiamin diphosphate. ATP + Thiamine <=> AMP + Thiamin diphosphate (R00619, EC 2.7.6.2). Catalysed by thiamine pyrophosphokinase: A9K65_006750.
  L-Tryptophan <=> Tryptamine. L-Tryptophan <=> Tryptamine + CO2 (R00685, EC 4.1.1.105, 4.1.1.28). Catalysed by aromatic-L-amino-acid/L-tryptophan decarboxylase: A9K65_003820, A9K65_022490, A9K65_024435.
  2-trans,6-trans-Farnesal <=> Farnesoic acid. 2-trans,6-trans-Farnesal + NAD+ + H2O <=> Farnesoic acid + NADH + H+ (R08146, EC 1.2.1.3). Catalysed by aldehyde dehydrogenase (NAD+): A9K65_003530, A9K65_014930, A9K65_020830, A9K65_029450.
  5-Hydroxyisourate <=> 5-Hydroxy-2-oxo-4-ureido-2,5-dihydro-1H-imidazole-5-carboxylate. 5-Hydroxyisourate + H2O <=> 5-Hydroxy-2-oxo-4-ureido-2,5-dihydro-1H-imidazole-5-carboxylate (R06601, EC 3.5.2.17). Catalysed by 5-hydroxyisourate hydrolase: A9K65_001865.
  (S)-Allantoin <=> Allantoate. (S)-Allantoin + H2O <=> Allantoate (R02425, EC 3.5.2.5). Catalysed by allantoinase: A9K65_001870.
  Maleic acid <=> Fumarate (R01087, EC 5.2.1.1). Catalysed by maleate isomerase: A9K65_013095, A9K65_023180.
  L-Threonine <=> 2-Oxobutanoate. L-Threonine <=> 2-Oxobutanoate + Ammonia (R00996, EC 4.3.1.19). Catalysed by threonine dehydratase: A9K65_004070, A9K65_007965, A9K65_013100, A9K65_014365, A9K65_018985, A9K65_027075.
  S-Adenosyl-L-homocysteine <=> S-Ribosyl-L-homocysteine. S-Adenosyl-L-homocysteine + H2O <=> S-Ribosyl-L-homocysteine + Adenine (R00194, EC 3.2.2.9). Catalysed by adenosylhomocysteine nucleosidase: A9K65_010820, A9K65_013310.
  L-Cystathionine <=> L-Cysteine. L-Cystathionine + H2O <=> L-Cysteine + Ammonia + 2-Oxobutanoate (R01001, EC 4.4.1.1). Catalysed by cystathionine gamma-lyase: A9K65_004345, A9K65_017025.
  7,8-Dihydroneopterin 3'-triphosphate <=> 6-Pyruvoyltetrahydropterin. 7,8-Dihydroneopterin 3'-triphosphate <=> 6-Pyruvoyltetrahydropterin + Triphosphate (R04286, EC 4.2.3.12). Catalysed by 6-pyruvoyltetrahydropterin/6-carboxytetrahydropterin synthase: A9K65_030185.
  N-Acetyl-D-mannosamine <=> N-Acetyl-D-mannosamine 6-phosphate. ATP + N-Acetyl-D-mannosamine <=> ADP + N-Acetyl-D-mannosamine 6-phosphate (R02705, EC 2.7.1.60). Catalysed by N-acetylmannosamine-6-phosphate 2-epimerase / N-acetylmannosamine kinase: A9K65_014385.
  L-Tyrosine <=> Tyramine. L-Tyrosine <=> Tyramine + CO2 (R00736, EC 4.1.1.28). Catalysed by aromatic-L-amino-acid/L-tryptophan decarboxylase: A9K65_003820, A9K65_022490, A9K65_024435.
  [5-(Aminomethyl)furan-3-yl]methyl diphosphate + gamma-Glutamyltyramine <=> (4-{4-[2-(gamma-L-Glutamylamino)ethyl]phenoxymethyl}furan-2-yl)methanamine. [5-(Aminomethyl)furan-3-yl]methyl diphosphate + gamma-Glutamyltyramine <=> (4-{4-[2-(gamma-L-Glutamylamino)ethyl]phenoxymethyl}furan-2-yl)methanamine + Diphosphate (R11040, EC 2.5.1.131). Catalysed by (4-(4-[2-(gamma-L-glutamylamino)ethyl]phenoxymethyl)furan-2-yl)methanamine synthase: A9K65_023645.
  Ammonia <=> L-Glutamine. ATP + L-Glutamate + Ammonia <=> ADP + Orthophosphate + L-Glutamine (R00253, EC 6.3.1.2). Catalysed by glutamine synthetase: A9K65_001800, A9K65_005635, A9K65_009615, A9K65_012640, A9K65_013020, A9K65_019705, A9K65_019710, A9K65_028265, A9K65_028385.
  (2R)-3-Sulfolactate <=> 3-Sulfopyruvate. (2R)-3-Sulfolactate + NAD+ <=> 3-Sulfopyruvate + NADH + H+ (R07136, EC 1.1.1.37). Catalysed by malate dehydrogenase: A9K65_005100.
  3-Oxopropanoate <=> Acetyl-CoA. 3-Oxopropanoate + CoA + NAD+ <=> Acetyl-CoA + CO2 + NADH + H+ (R00705, EC 1.2.1.18, 1.2.1.27). Catalysed by malonate-semialdehyde dehydrogenase (acetylating) / methylmalonate-semialdehyde dehydrogenase: A9K65_006325.
  3-Oxopropanoate <=> Acetyl-CoA. 3-Oxopropanoate + CoA + NADP+ <=> Acetyl-CoA + CO2 + NADPH + H+ (R00706, EC 1.2.1.18). Catalysed by malonate-semialdehyde dehydrogenase (acetylating) / methylmalonate-semialdehyde dehydrogenase: A9K65_006325.
  Reduced FMN <=> FMN. Reduced FMN + NAD+ <=> FMN + NADH + H+ (R05705, EC 1.5.1.36). Catalysed by flavin-dependent trigonelline monooxygenase, reductase component: A9K65_034090.
  2-Hydroxy-5-carboxymethylmuconate semialdehyde <=> 5-Carboxymethyl-2-hydroxymuconate. 2-Hydroxy-5-carboxymethylmuconate semialdehyde + NAD+ + H2O <=> 5-Carboxymethyl-2-hydroxymuconate + NADH + H+ (R04418, EC 1.2.1.60). Catalysed by 5-carboxymethyl-2-hydroxymuconic-semialdehyde dehydrogenase: A9K65_003410.
  5-Carboxymethyl-2-hydroxymuconate <=> 5-Carboxy-2-oxohept-3-enedioate (R04379, EC 5.3.3.10). Catalysed by 5-carboxymethyl-2-hydroxymuconate isomerase: A9K65_003405.
  Trimethylamine <=> 2-(Methylthio)ethanesulfonate. Trimethylamine + Coenzyme M <=> 2-(Methylthio)ethanesulfonate + Dimethylamine (R09124, EC 2.1.1.250). Catalysed by trimethylamine---corrinoid protein Co-methyltransferase: A9K65_000600, A9K65_016710, A9K65_017225, A9K65_018225, A9K65_018335, A9K65_025160, A9K65_032705.
  D-Galacturonate <=> D-Tagaturonate (R01983, EC 5.3.1.12). Catalysed by glucuronate isomerase: A9K65_006120.
  Uracil <=> (Z)-3-Ureidoacrylate peracid. Uracil + Reduced FMN + Oxygen <=> (Z)-3-Ureidoacrylate peracid + FMN (R09936, EC 1.14.99.46). Catalysed by flavin reductase: A9K65_003395.
  (Z)-3-Ureidoacrylate peracid <=> (Z)-3-Peroxyaminoacrylate. (Z)-3-Ureidoacrylate peracid + H2O <=> (Z)-3-Peroxyaminoacrylate + Carbamate (R09947, EC 3.5.1.110). Catalysed by ureidoacrylate peracid hydrolase: A9K65_012950.
  3-Aminopropanal <=> beta-Alanine. 3-Aminopropanal + NAD+ + H2O <=> beta-Alanine + NADH + H+ (R00904, EC 1.2.1.3). Catalysed by aldehyde dehydrogenase (NAD+): A9K65_003530, A9K65_014930, A9K65_020830, A9K65_029450.
  8-Amino-7-(carboxyamino)nonanoate <=> Dethiobiotin. 8-Amino-7-(carboxyamino)nonanoate + ATP <=> Dethiobiotin + ADP + Orthophosphate (R12934, EC 6.3.3.3). Catalysed by dethiobiotin synthetase: A9K65_030290.
  D-Glucose 1-phosphate <=> CDP-glucose. CTP + D-Glucose 1-phosphate <=> Diphosphate + CDP-glucose (R00956, EC 2.7.7.33). Catalysed by glucose-1-phosphate cytidylyltransferase: A9K65_034890.
  CDP-3,6-dideoxy-D-glucose <=> CDP-3,6-dideoxy-D-mannose (R04266, EC 5.1.3.10). Catalysed by CDP-paratose 2-epimerase: A9K65_029705.
  UDP-N-acetyl-alpha-D-glucosamine <=> UDP-N-acetyl-2-amino-2-deoxy-D-glucuronate. UDP-N-acetyl-alpha-D-glucosamine + 2 NAD+ + H2O <=> UDP-N-acetyl-2-amino-2-deoxy-D-glucuronate + 2 NADH + 2 H+ (R00421, EC 1.1.1.136). Catalysed by UDP-N-acetyl-D-glucosamine dehydrogenase: A9K65_033910.
  UDP-2-acetamido-2-deoxy-alpha-D-ribo-hex-3-uluronate <=> UDP-2-acetamido-3-amino-2,3-dideoxy-alpha-D-glucuronate. UDP-2-acetamido-2-deoxy-alpha-D-ribo-hex-3-uluronate + L-Glutamate <=> UDP-2-acetamido-3-amino-2,3-dideoxy-alpha-D-glucuronate + 2-Oxoglutarate (R10141, EC 2.6.1.98). Catalysed by UDP-2-acetamido-2-deoxy-ribo-hexuluronate aminotransferase: A9K65_027220.
  S,S-Dimethyl-beta-propiothetin <=> Dimethyl sulfide + Acrylic acid (R02574, EC 4.4.1.3). Catalysed by dimethylpropiothetin dethiomethylase: A9K65_018390.
  1D-myo-Inositol 3-phosphate <=> myo-Inositol. 1D-myo-Inositol 3-phosphate + H2O <=> myo-Inositol + Orthophosphate (R01187, EC 3.1.3.25). Catalysed by myo-inositol-1(or 4)-monophosphatase: A9K65_006540, A9K65_025230.
  Glycerone <=> Glycerone phosphate. ATP + Glycerone <=> ADP + Glycerone phosphate (R01011, EC 2.7.1.29). Catalysed by glycerone kinase: A9K65_001055.
  Agmatine <=> Putrescine. Agmatine + H2O <=> Putrescine + Urea (R01157, EC 3.5.3.11). Catalysed by agmatinase: A9K65_020040, A9K65_024525.
  D-arabino-Hex-3-ulose 6-phosphate <=> D-Fructose 6-phosphate (R05339, EC 5.3.1.27). Catalysed by 6-phospho-3-hexuloisomerase: A9K65_024400.
  5-Hydroxy-L-tryptophan <=> Serotonin. 5-Hydroxy-L-tryptophan <=> Serotonin + CO2 (R02701, EC 4.1.1.28). Catalysed by aromatic-L-amino-acid/L-tryptophan decarboxylase: A9K65_003820, A9K65_022490, A9K65_024435.
  6-Phospho-D-gluconate <=> 2-Dehydro-3-deoxy-6-phospho-D-gluconate. 6-Phospho-D-gluconate <=> 2-Dehydro-3-deoxy-6-phospho-D-gluconate + H2O (R02036, EC 4.2.1.12). Catalysed by phosphogluconate dehydratase: A9K65_012605.
  D-Galactose <=> alpha-D-Galactose (R10619, EC 5.1.3.3). Catalysed by aldose 1-epimerase: A9K65_001515, A9K65_018515, A9K65_028565.
  2-Oxo-2,3-dihydrofuran-5-acetate <=> 3-Oxoadipate. 2-Oxo-2,3-dihydrofuran-5-acetate + H2O <=> 3-Oxoadipate (R02991, EC 3.1.1.24). Catalysed by 3-oxoadipate enol-lactonase: A9K65_012050, A9K65_028555.
  1-Acyl-sn-glycerol 3-phosphate <=> Phosphatidate. Phosphatidate + CoA <=> 1-Acyl-sn-glycerol 3-phosphate + Acyl-CoA (R02241, EC 2.3.1.51). Catalysed by 1-acyl-sn-glycerol-3-phosphate acyltransferase: A9K65_007895.
  (S)-1-Pyrroline-5-carboxylate <=> L-Proline. L-Proline + NAD+ <=> (S)-1-Pyrroline-5-carboxylate + NADH + H+ (R01248, EC 1.5.1.2). Catalysed by pyrroline-5-carboxylate reductase: A9K65_012550.
  L-Lysine <=> N6-Hydroxy-L-lysine. L-Lysine + Oxygen + NADPH + H+ <=> N6-Hydroxy-L-lysine + NADP+ + H2O (R00448, EC 1.14.13.59). Catalysed by lysine N6-hydroxylase: A9K65_031345.
  4-Amino-5-hydroxymethyl-2-methylpyrimidine diphosphate + 4-Methyl-5-(2-phosphooxyethyl)thiazole <=> Thiamin monophosphate. 4-Amino-5-hydroxymethyl-2-methylpyrimidine diphosphate + 4-Methyl-5-(2-phosphooxyethyl)thiazole <=> Diphosphate + Thiamin monophosphate (R03223, EC 2.5.1.3). Catalysed by thiamine-phosphate pyrophosphorylase: A9K65_006555.
  Prephenate <=> 3-(4-Hydroxyphenyl)pyruvate. Prephenate + NAD+ <=> 3-(4-Hydroxyphenyl)pyruvate + CO2 + NADH + H+ (R01728, EC 1.3.1.12). Catalysed by cyclohexadieny/prephenate dehydrogenase: A9K65_007865.
  L-Arogenate <=> L-Tyrosine. L-Arogenate + NAD+ <=> L-Tyrosine + CO2 + NADH + H+ (R00732, EC 1.3.1.43). Catalysed by cyclohexadieny/prephenate dehydrogenase: A9K65_007865.
  L-Ornithine <=> D-Ornithine (R00672, EC 5.1.1.10, 5.1.1.12). Catalysed by ornithine racemase: A9K65_031235, A9K65_031925; amino-acid racemase: A9K65_006080.
  L-Arogenate <=> L-Phenylalanine. L-Arogenate <=> L-Phenylalanine + H2O + CO2 (R00691, EC 4.2.1.51). Catalysed by prephenate dehydratase: A9K65_000320.
  Methanol <=> Formaldehyde. Methanol + 2 Ferricytochrome cL <=> Formaldehyde + 2 Ferrocytochrome cL + 2 H+ (R01146, EC 1.1.2.10). Catalysed by lanthanide-dependent methanol dehydrogenase: A9K65_023805, A9K65_034175.
  UDP-glucuronate <=> UDP-D-galacturonate (R01385, EC 5.1.3.6). Catalysed by UDP-glucuronate 4-epimerase: A9K65_027370.
  Hexadecanoic acid <=> Palmitoyl-CoA. ATP + Hexadecanoic acid + CoA <=> AMP + Palmitoyl-CoA + Diphosphate (R01280, EC 6.2.1.3). Catalysed by long-chain-fatty-acid---CoA ligase: A9K65_000575, A9K65_032535.
  Ubiquinone + NADH + H+ => Ubiquinol + NAD+. Ubiquinone + NADH + H+ + 4 H+ <=> Ubiquinol + NAD+ + 4 H+ (R11945, EC 7.1.1.2). Catalysed by NADH-quinone oxidoreductase subunit A: A9K65_017775; NADH-quinone oxidoreductase subunit B: A9K65_017780; NADH-quinone oxidoreductase subunit C: A9K65_017785; NADH-quinone oxidoreductase subunit D: A9K65_017790, A9K65_020065; NADH-quinone oxidoreductase subunit E: A9K65_017795, A9K65_017805; NADH-quinone oxidoreductase subunit F: A9K65_017800; NADH-quinone oxidoreductase subunit G: A9K65_017810; NADH-quinone oxidoreductase subunit H: A9K65_017815; NADH-quinone oxidoreductase subunit I: A9K65_017820; NADH-quinone oxidoreductase subunit J: A9K65_017825; NADH-quinone oxidoreductase subunit K: A9K65_017830; NADH-quinone oxidoreductase subunit L: A9K65_017835; NADH-quinone oxidoreductase subunit M: A9K65_017840; NADH-quinone oxidoreductase subunit N: A9K65_017845.
  D-Ribose 5-phosphate <=> 5-Phospho-alpha-D-ribose 1-diphosphate. ATP + D-Ribose 5-phosphate <=> AMP + 5-Phospho-alpha-D-ribose 1-diphosphate (R01049, EC 2.7.6.1). Catalysed by ribose-phosphate pyrophosphokinase: A9K65_011380.
  Thiosulfate <=> Sulfate. Thiosulfate + 5 H2O + 8 Ferricytochrome c <=> 2 Sulfate + 8 Ferrocytochrome c + 10 H+ (R10151). Catalysed by sulfur-oxidizing protein SoxY: A9K65_023795.
  2-Oxoadipate <=> Glutaryl-CoA. 2-Oxoadipate + CoA + NAD+ <=> Glutaryl-CoA + CO2 + NADH + H+ (R01933, EC 1.2.1.-). Catalysed by dihydrolipoyl dehydrogenase: A9K65_004570, A9K65_005140, A9K65_019880; 2-oxoglutarate dehydrogenase E2 component (dihydrolipoamide succinyltransferase): A9K65_005125.
  Malonyl-[acyl-carrier protein] + Hexadecanoyl-[acp] <=> 3-Oxostearoyl-[acp]. Hexadecanoyl-[acp] + Malonyl-[acyl-carrier protein] <=> 3-Oxostearoyl-[acp] + Acyl-carrier protein + CO2 (R07762, EC 2.3.1.179, 2.3.1.41). Catalysed by 3-oxoacyl-[acyl-carrier-protein] synthase I: A9K65_000055, A9K65_033220; 3-oxoacyl-[acyl-carrier-protein] synthase II: A9K65_002840, A9K65_018465, A9K65_018470, A9K65_026115.
  3-Oxostearoyl-[acp] <=> (3R)-3-Hydroxyoctadecanoyl-[acyl-carrier protein]. 3-Oxostearoyl-[acp] + NADPH + H+ <=> (3R)-3-Hydroxyoctadecanoyl-[acyl-carrier protein] + NADP+ (R07763, EC 1.1.1.100). Catalysed by 3-oxoacyl-[acyl-carrier protein] reductase: A9K65_003250, A9K65_011040, fabG, A9K65_013350, A9K65_020595, A9K65_022865, A9K65_024345, A9K65_026125, A9K65_031615.
  (3R)-3-Hydroxyoctadecanoyl-[acyl-carrier protein] <=> (2E)-Octadecenoyl-[acp]. (3R)-3-Hydroxyoctadecanoyl-[acyl-carrier protein] <=> (2E)-Octadecenoyl-[acp] + H2O (R07764, EC 2.3.1.-, 4.2.1.-). Catalysed by 3-hydroxyacyl-[acyl-carrier-protein] dehydratase: A9K65_022160.
  (2E)-Octadecenoyl-[acp] <=> Octadecanoyl-[acyl-carrier protein]. (2E)-Octadecenoyl-[acp] + NADH + H+ <=> Octadecanoyl-[acyl-carrier protein] + NAD+ (R07765, EC 1.3.1.9). Catalysed by enoyl-[acyl-carrier protein] reductase I: A9K65_000060, A9K65_027740.
  Retinol <=> Retinal. Retinol + NAD+ <=> Retinal + NADH + H+ (R02124, EC 1.1.1.1). Catalysed by alcohol dehydrogenase: A9K65_018640; S-(hydroxymethyl)glutathione dehydrogenase / alcohol dehydrogenase: A9K65_008435, A9K65_010740, A9K65_023155.
  CoA <=> Acyl-carrier protein. CoA + Apo-[acyl-carrier protein] <=> Adenosine 3',5'-bisphosphate + Acyl-carrier protein (R01625, EC 2.7.8.7, 2.7.8.-). Catalysed by holo-[acyl-carrier protein] synthase: A9K65_026495; 4'-phosphopantetheinyl transferase: A9K65_030995.
  Pantetheine 4'-phosphate <=> Dephospho-CoA. Dephospho-CoA + H2O <=> Pantetheine 4'-phosphate + AMP (R03036, EC 3.6.1.9). Catalysed by nucleoside triphosphate diphosphatase: A9K65_019955.
  Acetoacetyl-CoA <=> Acetoacetate. ATP + Acetoacetate + CoA <=> AMP + Diphosphate + Acetoacetyl-CoA (R01357, EC 6.2.1.16). Catalysed by acetoacetyl-CoA synthetase: A9K65_012700.
  Acetoacetyl-CoA <=> (S)-3-Hydroxybutanoyl-CoA. (S)-3-Hydroxybutanoyl-CoA + NADP+ <=> Acetoacetyl-CoA + NADPH + H+ (R01976, EC 1.1.1.157). Catalysed by 3-hydroxybutyryl-CoA dehydrogenase: A9K65_008045.
  (S)-3-Hydroxybutanoyl-CoA <=> (R)-3-Hydroxybutanoyl-CoA (R03276, EC 5.1.2.3). Catalysed by 3-hydroxyacyl-CoA dehydrogenase / enoyl-CoA hydratase / 3-hydroxybutyryl-CoA epimerase: A9K65_032190.
  (R)-3-Hydroxybutanoyl-CoA <=> Poly-beta-hydroxybutyrate. n (R)-3-Hydroxybutanoyl-CoA <=> Poly-beta-hydroxybutyrate + n CoA (R04254, EC 2.3.1.304). Catalysed by poly[(R)-3-hydroxyalkanoate] polymerase subunit PhaC: A9K65_023405.
  Poly-beta-hydroxybutyrate <=> (R)-3-((R)-3-Hydroxybutanoyloxy)butanoate. Poly-beta-hydroxybutyrate + H2O <=> Poly[(R)-3-hydroxybutanoate]x + (R)-3-((R)-3-Hydroxybutanoyloxy)butanoate (R05118, EC 3.1.1.75). Catalysed by poly(3-hydroxybutyrate) depolymerase: A9K65_004415.
  3-Oxopropanoate <=> beta-Alanine. L-Alanine + 3-Oxopropanoate <=> Pyruvate + beta-Alanine (R00907, EC 2.6.1.18). Catalysed by beta-alanine--pyruvate transaminase: A9K65_016810.
  3-Oxopropanoate <=> beta-Alanine. beta-Alanine + 2-Oxoglutarate <=> 3-Oxopropanoate + L-Glutamate (R00908, EC 2.6.1.19). Catalysed by 4-aminobutyrate aminotransferase: A9K65_000220.
  Methylmalonate <=> (R)-Methylmalonyl-CoA. Methylmalonate + CoA + ATP <=> (R)-Methylmalonyl-CoA + AMP + Diphosphate (R03383, EC 6.2.1.-). Catalysed by malonyl-CoA/methylmalonyl-CoA synthetase: A9K65_003605.
